Glycine and Serine Metabolism in Saccharomyces cerevisiae S288C
Subsystem of CEN.PK113-7D (cdanielmachado/yeast_36_strains), a genome-scale metabolic model of Saccharomyces cerevisiae S288C. It holds 11 reactions and 14 genes.
The model file names no subsystems; reactions are grouped by the subsystem or pathway that their identifiers have in BiGG, VMH, KEGG or MetaCyc, so a group may be only a fragment of its pathway.

- L-Alanine + Glyoxylate -> Glycine + Pyruvate in the cytosol. Alanine glyoxylate aminotransferase  irreversible (EC 2.6.1.44), encoded by AGX1.
- L-Serine + 5,6,7,8-Tetrahydrofolate <-> Glycine + H2O + 5,10-Methylenetetrahydrofolate in the cytosol. Glycine hydroxymethyltransferase, reversible (EC 2.1.2.1), encoded by SHM2.
- Dihydrolipoamide + NAD+ <-> H+ + Lipoamide + NADH in the mitochondria. Glycine cleavage complex  lipoamide   mitochondrial (EC 1.8.1, 1.8.1.4), encoded by GCV1 and GCV2 and GCV3 and LPD1.
- L-2-Amino-3-oxobutanoate + CoA -> Acetyl-CoA + Glycine in the cytosol. Glycine C-acetyltransferase (EC 2.3.1.29, 2.3.1.37), no gene assigned.
- Glycine + NAD+ + 5,6,7,8-Tetrahydrofolate -> CO2 + 5,10-Methylenetetrahydrofolate + NADH + Ammonium in the mitochondria. Glycine cleavage system  mitochondrial (EC 1.4.4.2, 1.8.1.4, 2.1.2.10), encoded by GCV3 and GCV1 and GCV2 and LPD1.
- L-Aspartate 4-semialdehyde + H+ + NADH -> L-Homoserine + NAD+ in the cytosol. Homoserine dehydrogenase  NADH   irreversible (EC 1.1.1.3), encoded by HOM6.
- 3-Phospho-D-glycerate + NAD+ -> 3-Phosphohydroxypyruvate + H+ + NADH in the cytosol. Phosphoglycerate dehydrogenase (EC 1.1.1.95), encoded by SER3 or SER33.
- 3-Phosphohydroxypyruvate + L-Glutamate -> 2-Oxoglutarate + O-Phospho-L-serine in the cytosol. Phosphoserine transaminase (EC 2.6.1.52), encoded by SER1.
- H2O + O-Phospho-L-serine -> Phosphate + L-Serine in the cytosol. Phosphoserine phosphatase (L-serine) (EC 3.1.3.3), encoded by SER2.
- NADP+ + L-Serine <-> 2-Aminomalonate semialdehyde + H+ + NADPH in the cytosol. L-serine dehydrogenase (EC 1.1.1.276), encoded by ORA1.
- L-Serine -> Ammonium + Pyruvate in the cytosol. L-serine deaminase (EC 4.3.1.15, 4.3.1.17, 4.3.1.19), encoded by CHA1 or SDL1.